Cardiolipin Biosynthesis CL(16:0/16:0/18:1(9Z)/22:0) (SMP0080898, PW081914)

Organism: Arabidopsis thaliana
Category: Metabolic

Summary
Cardiolipin (CL) is an important component of the inner mitochondrial membrane, and it is essential for the optimal function of numerous enzymes that are involved in mitochondrial energy metabolism (Wikipedia). Cardiolipin biosynthesis occurs mainly in the mitochondria. All membrane-localized enzymes are coloured dark green in the image. First, dihydroxyacetone phosphate (or glycerone phosphate) from glycolysis is used by the chloroplastic enzyme glycerol-3-phosphate dehydrogenase [NAD(+)] to synthesize sn-glycerol 3-phosphate. Second, the mitochondrial enzyme glycerol-3-phosphate acyltransferase esterifies an acyl-group to the sn-1 position of sn-glycerol 3-phosphate to form 1-acyl-sn-glycerol 3-phosphate (lysophosphatidic acid or LPA). Third, the enzyme 1-acyl-sn-glycerol-3-phosphate acyltransferase converts LPA into phosphatidic acid (PA or 1,2-diacyl-sn-glycerol 3-phosphate) by esterifying an acyl-group to the sn-2 position of the glycerol backbone. PA is then transferred to the inner mitochondrial membrane to continue cardiolipin synthesis. Fourth, magnesium-dependent phosphatidate cytidylyltransferase catalyzes the conversion of PA into CDP-diacylglycerol. Fifth, CDP-diacylglycerol--glycerol-3-phosphate 3-phosphatidyltransferase synthesizes phosphatidylglycerophosphate (PGP). Sixth, phosphatidylglycerophosphatase and protein-tyrosine phosphatase dephosphorylates PGP to form phosphatidylglycerol (PG). Last, cardiolipin synthase catalyzes the synthesis of cardiolipin by transferring a phosphatidyl group from a second CDP-diacylglycerol to PG. It requires a divalent metal cation cofactor.

Reactions
1. NADH + Dihydroxyacetone phosphate + Hydrogen Ion => NAD + Glycerol 3-phosphate; enzyme: Glycerol-3-phosphate dehydrogenase [NAD(+)], chloroplastic (DHAPRD)
2. Palmityl-CoA + Glycerol 3-phosphate => Coenzyme A + LPA(16:0/0:0); enzyme: glycerol-3-phosphate acyltransferase 1 (GPAT1)
3. Palmityl-CoA + LPA(16:0/0:0) => Coenzyme A + PA(16:0/16:0); enzyme: 1-acyl-sn-glycerol-3-phosphate acyltransferase 3 (LPAT3)
4. Transport: PA(16:0/16:0) [Mitochondrial Outer Membrane] => PA(16:0/16:0) [Mitochondrial Inner Membrane]
5. Cytidine triphosphate + PA(16:0/16:0) => Pyrophosphate + CDP-DG(16:0/16:0); enzyme: Phosphatidate cytidylyltransferase 1 (CDS1); EC 2.7.7.41
6. Glycerol 3-phosphate + CDP-DG(16:0/16:0) => Cytidine monophosphate + PGP(16:0/16:0); enzyme: CDP-diacylglycerol--glycerol-3-phosphate 3-phosphatidyltransferase 1, chloroplastic (PGP1); EC 2.7.8.5
7. Water + PGP(16:0/16:0) => PG(16:0/16:0) + Phosphate; enzyme: Putative dual specificity protein phosphatase DSP8 (AT2G35680)
8. PG(16:0/16:0) + CDP-DG(18:1(9Z)/22:0) => Cytidine monophosphate + CL(16:0/16:0/18:1(9Z)/22:0); enzyme: Cardiolipin synthase (CMP-forming), mitochondrial (CLS)

Linked pathways
Glycolysis via Dihydroxyacetone phosphate

Proteins
Cardiolipin synthase (CMP-forming), mitochondrial (CLS, Q93YW7); Phosphatidate cytidylyltransferase 1 (CDS1, O04928); 1-acyl-sn-glycerol-3-phosphate acyltransferase 3 (LPAT3, Q9SYC8); Putative dual specificity protein phosphatase DSP8 (AT2G35680, Q9ZQP1); glycerol-3-phosphate acyltransferase 1 (GPAT1, Q9SHJ5); CDP-diacylglycerol--glycerol-3-phosphate 3-phosphatidyltransferase 1, chloroplastic (PGP1, O80952); Glycerol-3-phosphate dehydrogenase [NAD(+)] 1, chloroplastic (DHAPRD, Q9SCX9)

Metabolites
CDP-DG(16:0/16:0); CDP-DG(18:1(9Z)/22:0); CL(16:0/16:0/18:1(9Z)/22:0); Coenzyme A; Cytidine monophosphate; Cytidine triphosphate; Dihydroxyacetone phosphate; Glycerol 3-phosphate; Hydrogen Ion; LPA(16:0/0:0); NAD; NADH; PA(16:0/16:0); PG(16:0/16:0); PGP(16:0/16:0); Palmityl-CoA; Phosphate; Pyrophosphate; Water